Exchange and demand reactions in an organism or community that the file does not name
Subsystem of SRR9205980.asm1 (Gibbons-Lab/2021_microbiome_course_data), a genome-scale metabolic model of an organism or community that the file does not name. It holds 197 reactions.

Boundary reactions, cytosol, leaves the system: 2-Octaprenyl-6-hydroxyphenol; 4-Hydroxy-benzyl alcohol.
Boundary reactions, extracellular space, both ways: (S)-Propane-1,2-diol; 1,4-alpha-D-glucan; N 2 methyl 3 5 dinitrophenyl 4 methyl 3 5 dinitroaniline; 2 methylpropanoic acid; D-Glycerate 2-phosphate; N N bis 3 5 dinitrotolyl amine; 3 AMP; 3 CMP; Guanosine 3 phosphate; 3 methylbutanoic acid; 3-Phospho-D-glycerate; 3 UMP; 4-Aminobutanoate; 4-Aminobenzoate; Trans 4 Hydroxy L proline; L-alanine-D-glutamate-meso-2,6-diaminoheptanedioate; L-alanine-L-glutamate; Alpha L Arabinan; 3 Hydroxypentanoic acid; D-Arabitol; Acetaldehyde; N-Acetyl-D-glucosamine; N-Acetyl-L-glutamate; N-Acetyl-D-mannosamine; N-Acetylmuramate; R Acetoin; 2-Oxoglutarate; D-Alanine; L-Alanine; Alginate 5 units of D mannuronate completelly acetylated; Allantoin; N-Acetyl-D-glucosamine(anhydrous)N-Acetylmuramic acid; L-Arabinose; Alpha-L-Arabinan (3 subunits); Arbutin 6-phosphate; Arbutin; L-Arginine; L-Asparagine; L-Aspartate; Benzoate; Calcium; L-Carnosine; Cellobiose; Choline; Citrate; Chloride; CO2; Co2+; Copper; L-Cysteine; Deoxyadenosine; Decanoate (n-C10:0); Deoxycytidine; Deoxyguanosine; Dihydroxyacetone; Diacetyl; Deoxyinosine; Deoxyuridine; Enterochelin; Ethanolamine; D-Fructose 6-phosphate; Formaldehyde; Fe2+; Iron (Fe3+); Fe(III)dicitrate; Ferrypyoverdine P putida KT2440 specific; Fe-enterobactin; Folate; Formate; D-Fructose; Sn-Glycero-3-phosphocholine; Glycerophosphoglycerol; Glycerophosphoserine; D-Glucose 6-phosphate; Beta D-Galactose; D-Galactose; Galactitol; D-Galacturonate; D-Glucosamine 6-phosphate; D-Glucosamine; Glycolaldehyde; D-Glucose; D-Glucuronate; L-Glutamine; L-Glutamate; Beta-1,3/1,4-glucan (Barley, n=4, Glc beta1->3,4 Glc); Beta-1,3/1,4-glucan (Barley, n=6, Glc beta1->3,4 Glc); Glycine; D-Glyceraldehyde; Glycine betaine; Glycerol 3-phosphate; Glycerol; Reduced glutathione; Guanine; Hydrogen peroxide; H2O; Hydrogen sulfide; H+; L-Histidine; Hexanoate (n-C6:0); Isobutanol; L-Isoleucine; Indole; Myo-Inositol; Inosine; Iron bound extracellular staphyloferrin A; Iron bound extracellular staphyloferrin B; Potassium; L-Lactate; Lactose; L-Leucine; Laminaribiose; L-Lysine; L-Lyxose; M-Xylene; L-Malate; Maltose; D-Mannose 6-phosphate; D-Mannose; Mannotriose (beta-1,4); Melibiose; Methanol; D-Methionine; L-Methionine; L Methionine S oxide; Magnesium; Manganese; D-Mannitol; Molybdate; Methanesulfonate; Nitrous oxide; Nicotinate; Nicotinamide; Ammonium; Nitrite; Nitrate; Nitric oxide; O2; Octadecenoate (n-C18:1); Octanoate (n-C8:0); Oxalate; P-methyltoluene; Phenylacetaldehyde; Phenylethyl alcohol; Phenethylamine; Phosphoenolpyruvate; L-Phenylalanine; Protoheme; Phosphate; Propanoyl phosphate.
Boundary reactions, extracellular space, both ways: Phosphonate; L-Proline; L-Prolinylglycine; O-Phospho-L-serine; Pentanoate; Putrescine; Pyoverdine P putida specific; Raffinose; L-Rhamnose; Salmochelin-S4; Salmochelin-S4-Fe-III; D-Sorbitol; D-Serine; L-Serine; Sulfite; Sulfate; Spermidine; Staphyloferrin A; Staphyloferrin B; Sucrose; D-tartrate; Tetrathionate; Thiamin; L-Threonine; L-Threonine O-3-phosphate; Thymine; Thymidine; 2 4 6 Trinitrotoluene; Toluene; Trehalose; L-Tryptophan; Thiosulfate; L-Tyrosine; Undecaprenyl diphosphate; Undecaprenyl phosphate; UDPglucose; Uracil; Urea; L-Valine; Xanthosine; Xylotriose; D-Xylose; Xylan (4 backbone units, 1 glcur side chain); Xylobiose; Zinc.